Path2Models BMID000000141248: Xylene degradation
Organism: Methanoregula boonei (strain 6A8)
1 reaction and 2 genes.
The model assigns no subsystems; reactions are grouped by the KEGG pathway of their KEGG reaction, so a group may be only a fragment of its pathway. Arrows are two-way because the pipeline did not curate directions.

1. 2-Hydroxy-5-methyl-cis,cis-muconate 2-Oxo-5-methyl-cis-muconate isomerase, EC 5.3.2.-
   2-Hydroxy-5-methyl-cis,cis-muconate <=> 5-methyl-2-oxo-3-hexene-1,6-dioate  (intracellular)
   Genes: MBOO_RS05650 [Mboo_1082] or MBOO_RS05945 [Mboo_1139]

Genes: MBOO_RS05650, MBOO_RS05945